Alanine and Aspartate Metabolism in an organism or community that the file does not name
Subsystem of SRR9220210.asm1 (Gibbons-Lab/2021_microbiome_course_data), a genome-scale metabolic model of an organism or community that the file does not name. It holds 9 reactions and 15 genes.
The model file names no subsystems; reactions are grouped by the subsystem or pathway that their identifiers have in BiGG, VMH, KEGG or MetaCyc, so a group may be only a fragment of its pathway.

- L-Alanine <-> D-Alanine in the cytosol. Alanine racemase (EC 5.1.1.1), encoded by k141_128_53 or k141_94_59.
- 2-Oxoglutarate + L-Alanine <-> L-Glutamate + Pyruvate in the cytosol. L-alanine transaminase (EC 2.6.1.2), encoded by k141_14_29 or k141_162_15 or k141_178_7 or k141_97_52.
- 2-Oxoglutarate + L-Aspartate <-> L-Glutamate + Oxaloacetate in the cytosol. Aspartate transaminase (EC 2.6.1.1), encoded by k141_148_16 or k141_14_29 or k141_162_15 or k141_178_46 or k141_178_7 or k141_181_12 or k141_97_52.
- L-Asparagine + H2O -> L-Aspartate + Ammonium in the periplasm. L-asparaginase (EC 3.5.1.1, 3.5.1.38, 3.5.5.4), encoded by k141_38_8.
- D-Aspartate <-> L-Aspartate in the cytosol. Aspartate racemase (EC 5.1.1.13), encoded by k141_80_21.
- L-Aspartate + ATP + L-Glutamine + H2O -> AMP + L-Asparagine + L-Glutamate + H+ + Diphosphate in the cytosol. Asparagine synthase (glutamine-hydrolysing) (EC 6.3.5.4), encoded by k141_175_13 or k141_97_50.
- L-Asparagine + H2O -> L-Aspartate + Ammonium in the cytosol. L-asparaginase (EC 3.5.1.1, 3.5.1.38, 3.5.5.4), encoded by k141_175_13 or k141_38_8 or k141_97_50.
- L-Aspartate + ATP + Ammonium -> AMP + L-Asparagine + H+ + Diphosphate in the cytosol. Asparagine synthetase (EC 6.3.1.1, 6.3.5.4), encoded by k141_175_13 or k141_38_8.
- L-Aspartate + H2O + O2 -> Hydrogen peroxide + Ammonium + Oxaloacetate in the cytosol. L-aspartate oxidase (EC 1.4.3.16, 1.4.3.2), encoded by k141_12_6 or k141_97_39.